Valine, leucine, and isoleucine metabolism in Clostridium scindens ATCC 35704
Subsystem of EMBL GEMs Clostridium scindens ATCC 35704, a genome-scale metabolic model of Clostridium scindens ATCC 35704. It holds 15 reactions and 11 genes.
The model file names no subsystems; reactions are grouped by the subsystem or pathway that their identifiers have in BiGG, VMH, KEGG or MetaCyc, so a group may be only a fragment of its pathway.

1. Acetolactate synthase, EC 2.2.1.6
   H+ + 2 Pyruvate -> (S)-2-Acetolactate + CO2  (cytosol)
   Genes: ilvB [WP_004606256_1] or (ilvB [WP_004606256_1] and HDCHBGLK_RS11945 [WP_004606940_1]) or (ilvB [WP_004606256_1] and ilvN [WP_039909481_1])

2. Ketol-acid reductoisomerase (2,3-dihydroxy-3-methylbutanoate), EC 1.1.1.86
   (R)-2,3-Dihydroxy-3-methylbutanoate + NADP+ <-> (S)-2-Acetolactate + H+ + NADPH  (cytosol)
   Genes: ilvC [WP_004605945_1]

3. Dihydroxy-acid dehydratase (2,3-dihydroxy-3-methylbutanoate), EC 4.2.1.9
   (R)-2,3-Dihydroxy-3-methylbutanoate -> 3-Methyl-2-oxobutanoate + H2O  (cytosol)
   Genes: ilvD [WP_004606257_1]

4. 2-isopropylmalate synthase, EC 2.3.3.13
   3-Methyl-2-oxobutanoate + Acetyl-CoA + H2O -> 3-Carboxy-3-hydroxy-4-methylpentanoate + CoA + H+  (cytosol)
   Genes: HDCHBGLK_RS16175 [WP_009249292_1]

5. 2-isopropylmalate hydratase, EC 4.2.1.33
   2-Isopropylmaleate + H2O <-> 3-Carboxy-3-hydroxy-4-methylpentanoate  (cytosol)
   Genes: leuC [WP_004608214_1] and HDCHBGLK_RS00770 [WP_004608215_1]

6. Valine transaminase, EC 2.6.1.6
   2-Oxoglutarate + L-Valine <-> 3-Methyl-2-oxobutanoate + L-Glutamate  (cytosol)
   Genes: WP_004605112.1

7. Isoleucine transaminase, EC 2.6.1.42
   2-Oxoglutarate + L-Isoleucine <-> (S)-3-Methyl-2-oxopentanoate + L-Glutamate  (cytosol)
   Genes: WP_004605112.1

8. Leucine transaminase, EC 2.6.1.67
   2-Oxoglutarate + L-Leucine <-> 4-Methyl-2-oxopentanoate + L-Glutamate  (cytosol)
   Genes: WP_004605112.1

9. 3-isopropylmalate dehydrogenase, EC 1.1.1.85
   3-Carboxy-2-hydroxy-4-methylpentanoate + NAD+ -> 3-Carboxy-4-methyl-2-oxopentanoate + H+ + NADH  (cytosol)
   Genes: WP_004606258.1

10. 2-Oxo-4-methyl-3-carboxypentanoate decarboxylation, EC 1.1.1.85
   3-Carboxy-4-methyl-2-oxopentanoate + H+ -> 4-Methyl-2-oxopentanoate + CO2  (cytosol)
   Genes: WP_004606258.1 (can also be spontaneous)

11. 3-isopropylmalate dehydratase, EC 4.2.1.33
   3-Carboxy-2-hydroxy-4-methylpentanoate <-> 2-Isopropylmaleate + H2O  (cytosol)
   Genes: leuC [WP_004608214_1] and HDCHBGLK_RS00770 [WP_004608215_1]

12. L-threonine deaminase, EC 4.3.1.19
   L-Threonine -> 2-Oxobutanoate + Ammonium  (cytosol)
   Genes: ilvA [WP_004606178_1]

13. 2-aceto-2-hydroxybutanoate synthase, EC 2.2.1.6
   2-Oxobutanoate + H+ + Pyruvate -> (S)-2-Aceto-2-hydroxybutanoate + CO2  (cytosol)
   Genes: (ilvB [WP_004606256_1] and HDCHBGLK_RS11945 [WP_004606940_1]) or (ilvB [WP_004606256_1] and ilvN [WP_039909481_1])

14. Ketol-acid reductoisomerase (2-Acetolactate), EC 1.1.1.86
   (S)-2-Aceto-2-hydroxybutanoate + H+ + NADPH <-> (R)-2,3-Dihydroxy-3-methylpentanoate + NADP+  (cytosol)
   Genes: ilvC [WP_004605945_1]

15. Dihydroxy-acid dehydratase (2,3-dihydroxy-3-methylpentanoate), EC 4.2.1.9
   (R)-2,3-Dihydroxy-3-methylpentanoate -> (S)-3-Methyl-2-oxopentanoate + H2O  (cytosol)
   Genes: ilvD [WP_004606257_1]

Genes: ilvB, HDCHBGLK_RS11945, ilvN, ilvD, WP_004605112.1, WP_004606258.1, leuC, HDCHBGLK_RS00770, HDCHBGLK_RS16175, ilvC, ilvA